SRR9220198.asm1 (Gibbons-Lab/2021_microbiome_course_data): Murein Biosynthesis
Organism: an organism or community that the file does not name
6 reactions and 4 genes.
The model file names no subsystems; reactions are grouped by the subsystem or pathway that their identifiers have in BiGG, VMH, KEGG or MetaCyc, so a group may be only a fragment of its pathway.

- N-Acetyl-D-mannosamine + H2O + Phosphoenolpyruvate ⇌ N-Acetylneuraminate + Phosphate in the cytosol. N-Acetylneuraminate pyruvate-lyase (EC 2.5.1.56), no gene assigned. Rhea 19273, 19274; KEGG R01804; MetaNetX MNXR95297.
- H2O + Two linked disacharide pentapeptide and tripeptide murein units (uncrosslinked, middle of chain) → D-Alanine + Two linked disacharide tetrapeptide and tripeptide murein units (uncrosslinked, middle of chain) in the periplasm. Murein D,D-carboxypeptidase (murein5p3p) (periplasm) (EC 3.4.16.4), no gene assigned. MetaNetX MNXR143209.
- 2 Undecaprenyl-diphospho-N-acetylmuramoyl-(N-acetylglucosamine)-L-ala-D-glu-meso-2,6-diaminopimeloyl-D-ala-D-ala [cytosol] → 2 H+ [cytosol] + Two linked disacharide pentapeptide murein units (uncrosslinked, middle of chain) [periplasm] + 2 Undecaprenyl diphosphate [cytosol]. Murein polymerizing transglycosylase, encoded by k141_16_52 or k141_21_128 or k141_23_291 or k141_23_424 or (k141_16_52 and k141_21_128) or (k141_21_128 and k141_23_291). MetaNetX MNXR143249.
- Two linked disacharide pentapeptide murein units (uncrosslinked, middle of chain) → D-Alanine + Two disacharide linked murein units, pentapeptide crosslinked tetrapeptide (A2pm->D-ala) (middle of chain) in the periplasm. Murein crosslinking transpeptidase 1A:(A2pm->D-ala) (periplasm), encoded by k141_16_52 or k141_23_291 or k141_23_424. MetaNetX MNXR101426.
- H2O + Two disacharide linked murein units, pentapeptide crosslinked tetrapeptide (A2pm->D-ala) (middle of chain) → D-Alanyl-D-alanine + Two disacharide linked murein units, tripeptide crosslinked tetrapeptide (A2pm->D-ala) (middle of chain) in the periplasm. Murein L,D-carboxypeptidase (murein5px4p) (periplasm) (EC 3.4.17.13), no gene assigned. MetaNetX MNXR143237.
- Two linked disacharide pentapeptide murein units (uncrosslinked, middle of chain) → D-Alanyl-D-alanine + Two disacharide linked murein units, pentapeptide corsslinked tripeptide (A2pm->A2pm) (middle of chain) in the periplasm. Murein crosslinking transpeptidase 1B:(A2pm->A2pm) (periplasm), encoded by k141_16_52 or k141_23_291 or k141_23_424. MetaNetX MNXR143204.

Genes: k141_16_52, k141_23_291, k141_23_424, k141_21_128